Nitrogen Metabolism in Saccharomyces cerevisiae S288C
Subsystem of yeast_model (ImNotaGit/MTA), a genome-scale metabolic model of Saccharomyces cerevisiae S288C. It holds 3 reactions and 4 genes.

reaction | equation | compartment | EC | gene rule | PMID
Nitrilase | 2 H2O + Indole-3-acetonitrile → Indole-3-acetate + Ammonium | cytosol | 3.5.5.1 | NIT1 [YIL164C] or NIT3 [YLR351C] or NIT2 [YJL126W] | -
Urea carboxylase | ATP + Bicarbonate + Urea ⇌ ADP + Allophanate + H + Phosphate | cytosol | 6.3.4.6 | DUR12 [YBR208C] | -
Allophanate hydrolase | Allophanate + H2O + 3 H → 2 CO2 + 2 Ammonium | cytosol | 3.5.1.54 | DUR12 [YBR208C] | -

Genes: DUR12, NIT1, NIT3, NIT2